One subsystem of Path2Models BMID000000140830, a genome-scale metabolic model of Ferroglobus placidus (strain DSM 10642 / AEDII12DO): 15 reactions and 19 genes.
The model assigns no subsystems; reactions are grouped by the KEGG pathway of their KEGG reaction, so a group may be only a fragment of its pathway. Arrows are two-way because the pipeline did not curate directions.

- 3 H2O + GTP ⇌ 2 H(+) + diphosphate(3-) + formate + 2,5-diamino-4-hydroxy-6-(5-phosphonatoribosylamino)pyrimidine(3-) in the intracellular. GTP 7,8-8,9-dihydrolase (diphosphate-forming) (EC 3.5.4.25), encoded by ribA or MetaCyc_GHX0_1650_MONOMER.
- H(+) + NADH(2-) + 2,5-diamino-4-hydroxy-6-(5-phosphonatoribosylamino)pyrimidine(3-) ⇌ 2,5-diamino-6-(1-D-ribitylamino)pyrimidin-4(3H)-one 5'-phosphate + NAD(+) in the intracellular. 2,5-diamino-6-(5-phospho-D-ribitylamino)pyrimidin-4(3H)-one:NAD+ 1'-oxidoreductase (EC 1.1.1.302), encoded by FERP_RS06280.
- H(+) + NADPH + 2,5-diamino-4-hydroxy-6-(5-phosphonatoribosylamino)pyrimidine(3-) ⇌ 2,5-diamino-6-(1-D-ribitylamino)pyrimidin-4(3H)-one 5'-phosphate + NADP(+) in the intracellular. 2,5-diamino-6-(5-phospho-D-ribitylamino)pyrimidin-4(3H)-one:NADP+ 1'-oxidoreductase (EC 1.1.1.302), encoded by FERP_RS06280.
- 2 H(+) + flavin mononucleotide + NADPH ⇌ FMNH2 + NADP(+) in the intracellular. FMNH2:NADP+ oxidoreductase (EC 1.5.1.-, 1.5.1.29, 1.5.1.38, 1.5.1.39), encoded by MetaCyc_GHX0_1629_MONOMER or MetaCyc_GHX0_2574_MONOMER or MetaCyc_GHX0_2600_MONOMER or MetaCyc_GHX0_907_MONOMER.
- 2 H(+) + NADH(2-) + flavin mononucleotide ⇌ FMNH2 + NAD(+) in the intracellular. FMNH2:NAD+ oxidoreductase (EC 1.5.1.-, 1.5.1.29, 1.5.1.39, 1.5.1.41, 1.5.1.42), encoded by MetaCyc_GHX0_2369_MONOMER.
- H(+) + 5-amino-6-(5-phospho-D-ribosylamino)uracil + NADPH ⇌ 5-amino-6-(5-phospho-D-ribitylamino)uracil + NADP(+) in the intracellular. 5-amino-6-(5-phosphoribitylamino)uracil:NADP+ 1'-oxidoreductase (EC 1.1.1.193), encoded by MetaCyc_GHX0_1287_MONOMER.
- 5-amino-6-(D-ribitylamino)uracil + phosphate ⇌ 5-amino-6-(5-phospho-D-ribitylamino)uracil + H2O in the intracellular. R07280 (EC 3.1.3.-), no gene assigned.
- H2O + 2-amino-5-formylamino-6-(1-D-ribosylamino)pyrimidin-4(3H)-one 5'-phosphate ⇌ H(+) + formate + 2,5-diamino-4-hydroxy-6-(5-phosphonatoribosylamino)pyrimidine(3-) in the intracellular. 2-amino-5-formylamino-6-(5-phospho-D-ribosylamino)pyrimidin-4(3H)-one amidohydrolase (EC 3.5.1.102), no gene assigned.
- H(+) + 1-deoxy-L-glycero-tetrulose 4-phosphate + formate ⇌ D-ribulose 5-phosphate(2-) in the intracellular. D-ribulose 5-phosphate formate-lyase (L-3,4-dihydroxybutan-2-one 4-phosphate-forming) (EC 4.1.99.12), encoded by ribB or ribA or MetaCyc_GHX0_937_MONOMER.
- H(+) + ATP + flavin mononucleotide ⇌ diphosphate(3-) + FAD in the intracellular. ATP:FMN adenylyltransferase (EC 2.7.7.2), encoded by FERP_RS08390 or MetaCyc_GHX0_1711_MONOMER.
- H(+) + CDP + flavin mononucleotide ⇌ riboflavin + CTP(3-) in the intracellular. CTP:riboflavin 5'-phosphotransferase (EC 2.7.1.161), encoded by FERP_RS04595 or MetaCyc_GHX0_938_MONOMER.
- H(+) + riboflavin + 5-amino-6-(D-ribitylamino)uracil ⇌ H(+) + 2 6,7-dimethyl-8-(1-D-ribityl)lumazine in the intracellular. 6,7-Dimethyl-8-(1-D-ribityl)lumazine:6,7-dimethyl-8-(1-D-ribityl)lumazine 2,3-butanediyltransferase (EC 2.5.1.9), encoded by ribC or MetaCyc_GHX0_2253_MONOMER or MetaCyc_GHX0_2499_MONOMER.
- H(+) + 6,7-dimethyl-8-(1-D-ribityl)lumazine + 2 H2O + phosphate ⇌ H(+) + 1-deoxy-L-glycero-tetrulose 4-phosphate + 5-amino-6-(D-ribitylamino)uracil in the intracellular. 5-amino-6-(D-ribitylamino)uracil butanedionetransferase (EC 2.5.1.78, 2.5.1.9), encoded by ribH or MetaCyc_GHX0_2499_MONOMER.
- H(+) + flavin mononucleotide + ADP ⇌ riboflavin + ATP in the intracellular. ATP:riboflavin 5'-phosphotransferase (EC 2.7.1.26), encoded by FERP_RS04595.
- 3 H2O + GTP ⇌ 2 H(+) + 2-amino-5-formylamino-6-(1-D-ribosylamino)pyrimidin-4(3H)-one 5'-phosphate + 2 phosphate in the intracellular. GTP 8,9-hydrolase (phosphate-forming) (EC 3.5.4.29), no gene assigned.

Subsystem: Riboflavin metabolism